One subsystem of Phenylobacterium-zucineum (paromita98/RECONSTRUCTION-OF-GENOME-SCALE-METABOLIC-MODEL), a genome-scale metabolic model of Phenylobacterium zucineum: 21 reactions and 8 genes.

1. L-Leucine:2-oxoglutarate aminotransferase, EC 2.6.1.42
   2-Oxoglutarate + L-Leucine <-> L-Glutamate + 4MOP  (cytosol)
   Genes: NC_011144_1_2259604_2258531 or NC_011144_1_2675833_2674814

2. L-Valine:2-oxoglutarate aminotransferase, EC 2.6.1.42
   2-Oxoglutarate + L-Valine <-> L-Glutamate + 3-Methyl-2-oxobutanoate  (cytosol)
   Genes: NC_011144_1_2259604_2258531 or NC_011144_1_2675833_2674814

3. L-Isoleucine:2-oxoglutarate aminotransferase, EC 2.6.1.42
   2-Oxoglutarate + L-Isoleucine <-> L-Glutamate + 3MOP  (cytosol)
   Genes: NC_011144_1_2259604_2258531 or NC_011144_1_2675833_2674814

4. (R)-2,3-Dihydroxy-3-methylbutanoate:NADP+ oxidoreductase (isomerizing), EC 1.1.1.86, 1.1.1.89
   NADP + (2R)-2,3-dihydroxy-3-methylbutanoate <-> H+ + NADPH + (2S)-2-hydroxy-2-methyl-3-oxobutanoate  (cytosol)
   Genes: NC_011144_1_856887_857903

5. (S)-2-Acetolactate pyruvate-lyase (carboxylating), EC 2.2.1.6, 4.1.3.18
   TPP + (2S)-2-hydroxy-2-methyl-3-oxobutanoate <-> Pyruvate + 2-Hydroxyethyl-ThPP  (cytosol)
   Genes: NC_011144_1_967268_965556

6. pyruvate:pyruvate acetaldehydetransferase (decarboxylating), EC 2.2.1.6, 4.1.3.18
   2 Pyruvate + H+ -> CO2 + ALCTT  (cytosol)
   Genes: NC_011144_1_967268_965556

7. 2-Acetolactate pyruvate-lyase (carboxylating), EC 2.2.1.6, 4.1.3.18
   ALCTT + TPP <-> Pyruvate + 2-Hydroxyethyl-ThPP  (cytosol)
   Genes: NC_011144_1_967268_965556

8. pyruvate:thiamin diphosphate acetaldehydetransferase (decarboxylating), EC 2.2.1.6, 4.1.3.18
   Pyruvate + H+ + TPP -> CO2 + 2-Hydroxyethyl-ThPP  (cytosol)
   Genes: NC_011144_1_967268_965556

9. (S)-2-Aceto-2-hydroxybutanoate pyruvate-lyase (carboxylating), EC 2.2.1.6, 4.1.3.18
   2-Hydroxyethyl-ThPP + 2-Oxobutyrate <-> TPP + 2-Aceto-2-hydroxybutanoate  (cytosol)
   Genes: NC_011144_1_967268_965556

10. (S)-2-Aceto-2-hydroxybutanoate:NADP+ oxidoreductase (isomerizing), EC 1.1.1.86, 1.1.1.89
   2-Aceto-2-hydroxybutanoate <-> (R)-3-Hydroxy-3-methyl-2-oxopentanoate  (cytosol)
   Genes: NC_011144_1_856887_857903

11. (R)-2,3-Dihydroxy-3-methylpentanoate:NADP+ oxidoreductase (isomerizing), EC 1.1.1.86, 1.1.1.89
   NADP + 2,3-Dihydroxy-3-methylvalerate <-> H+ + NADPH + (R)-3-Hydroxy-3-methyl-2-oxopentanoate  (cytosol)
   Genes: NC_011144_1_856887_857903

12. ketol-acid reductoisomerase (2-Acetolactate), EC 1.1.1.86, 1.1.1.89
   H+ + NADPH + 2-Aceto-2-hydroxybutanoate <-> NADP + 2,3-Dihydroxy-3-methylvalerate  (cytosol)
   Genes: NC_011144_1_856887_857903

13. (R)-2,3-Dihydroxy-3-methylpentanoate hydro-lyase, EC 4.2.1.9
   2,3-Dihydroxy-3-methylvalerate -> H2O + 3MOP  (cytosol)
   Genes: NC_011144_1_2209947_2208301 or NC_011144_1_2320836_2319124 or NC_011144_1_2824510_2822720 or NC_011144_1_3686846_3685047

14. dihydroxy-acid dehydratase (2,3-dihydroxy-3-methylpentanoate), EC 4.2.1.9
   2,3-Dihydroxy-3-methylvalerate -> H2O + (R)-2-Oxo-3-methylpentanoate  (cytosol)
   Genes: NC_011144_1_2209947_2208301 or NC_011144_1_2320836_2319124 or NC_011144_1_2824510_2822720 or NC_011144_1_3686846_3685047

15. pyruvate:2-oxobutanoate acetaldehydetransferase (decarboxylating), EC 2.2.1.6, 4.1.3.18
   Pyruvate + H+ + 2-Oxobutyrate -> CO2 + 2-Aceto-2-hydroxybutanoate  (cytosol)
   Genes: NC_011144_1_967268_965556

16. pyruvate:pyruvate acetaldehydetransferase (decarboxylating), EC 2.2.1.6, 4.1.3.18
   2 Pyruvate + H+ -> CO2 + (2S)-2-hydroxy-2-methyl-3-oxobutanoate  (cytosol)
   Genes: NC_011144_1_967268_965556

17. (S)-2-Acetolactate methylmutase, EC 1.1.1.86, 1.1.1.89
   (2S)-2-hydroxy-2-methyl-3-oxobutanoate <-> 2-Oxo-3-hydroxyisovalerate  (cytosol)
   Genes: NC_011144_1_856887_857903

18. (R)-2,3-Dihydroxy-3-methylbutanoate:NADP+ oxidoreductase (isomerizing), EC 1.1.1.86, 1.1.1.89
   NADP + 2,3-Dihydroxy-isovalerate <-> H+ + NADPH + 2-Oxo-3-hydroxyisovalerate  (cytosol)
   Genes: NC_011144_1_856887_857903

19. 2,3-Dihydroxy-3-methylbutanoate:NADP+ oxidoreductase (isomerizing), EC 1.1.1.86, 1.1.1.89
   ALCTT + H+ + NADPH -> NADP + 2,3-Dihydroxy-isovalerate  (cytosol)
   Genes: NC_011144_1_856887_857903

20. 2,3-Dihydroxy-3-methylbutanoate hydro-lyase, EC 4.2.1.9
   2,3-Dihydroxy-isovalerate -> H2O + 3-Methyl-2-oxobutanoate  (cytosol)
   Genes: NC_011144_1_2209947_2208301 or NC_011144_1_2320836_2319124 or NC_011144_1_2824510_2822720 or NC_011144_1_3686846_3685047

21. (R)-2,3-Dihydroxy-3-methylbutanoate hydro-lyase, EC 4.2.1.9
   (2R)-2,3-dihydroxy-3-methylbutanoate -> H2O + 3-Methyl-2-oxobutanoate  (cytosol)
   Genes: NC_011144_1_2209947_2208301 or NC_011144_1_2320836_2319124 or NC_011144_1_2824510_2822720 or NC_011144_1_3686846_3685047

Subsystem: L-isoleucine biosynthesis III